A KEGG organism pathway
Organism: Streptomyces sp. Go-475 (Prokaryotes > Bacteria > Actinomycetota > Streptomyces)
Derived from the reference map by orthology, which does not show that the pathway is active here.
Only part of this genome's gene assignments is listed here. (part 2 of 5)

Reaction sequence 19 (genes listed for only part of it)
6. D-Glyceraldehyde 3-phosphate <=> 3-Phospho-D-glyceroyl phosphate. Reaction R01061 (gap1, gap2, gap3), as in step 5 of reaction sequence 6.
7. 3-Phospho-D-glyceroyl phosphate <=> 3-Phospho-D-glycerate. Reaction R01512 (pgk), as in step 4 of reaction sequence 6.
8. 3-Phospho-D-glycerate <=> 2-Phospho-D-glycerate. Reaction R01518 (gpmA2), as in step 3 of reaction sequence 6.
9. 2-Phospho-D-glycerate <=> Phosphoenolpyruvate. Reaction R00658.
10. Phosphoenolpyruvate <=> Pyruvate. ATP + Pyruvate <=> ADP + Phosphoenolpyruvate (R00200, EC 2.7.1.40). Catalysed by pyruvate kinase: pyk1 (C1703_09290), pyk2 (C1703_27210).

Reaction sequence 20 (genes listed for only part of it)
1. L-Glutamyl-tRNA(Glu) <=> (S)-4-Amino-5-oxopentanoate. L-Glutamyl-tRNA(Glu) + NADPH + H+ <=> (S)-4-Amino-5-oxopentanoate + tRNA(Glu) + NADP+ (R04109, EC 1.2.1.70). Catalysed by glutamyl-tRNA reductase: hemA1 (C1703_22505).
2. (S)-4-Amino-5-oxopentanoate <=> 5-Aminolevulinate. Reaction R02272.
3. 5-Aminolevulinate <=> Porphobilinogen. 2 5-Aminolevulinate <=> Porphobilinogen + 2 H2O (R00036, EC 4.2.1.24). Catalysed by porphobilinogen synthase: hemB (C1703_22525).
4. Porphobilinogen <=> Hydroxymethylbilane. 4 Porphobilinogen + H2O <=> Hydroxymethylbilane + 4 Ammonia (R00084, EC 2.5.1.61). Catalysed by hydroxymethylbilane synthase: hemC1 (C1703_00750), hemC2 (C1703_22510).
5. Hydroxymethylbilane <=> Uroporphyrinogen III. Hydroxymethylbilane <=> Uroporphyrinogen III + H2O (R03165, EC 4.2.1.75). Catalysed by uroporphyrinogen III methyltransferase / synthase: nasF (C1703_22515).
6. Uroporphyrinogen III <=> Precorrin 2. 2 S-Adenosyl-L-methionine + Uroporphyrinogen III <=> 2 S-Adenosyl-L-homocysteine + Precorrin 2 (R03194, EC 2.1.1.107). Catalysed by uroporphyrin-III C-methyltransferase / precorrin-2 dehydrogenase / sirohydrochlorin ferrochelatase: sumT (C1703_06415); uroporphyrinogen III methyltransferase / synthase: nasF.
7. Precorrin 2 <=> Sirohydrochlorin. Precorrin 2 + NAD+ <=> Sirohydrochlorin + NADH + H+ (R03947, EC 1.3.1.76). Catalysed by uroporphyrin-III C-methyltransferase / precorrin-2 dehydrogenase / sirohydrochlorin ferrochelatase: sumT.
8. Sirohydrochlorin <=> Siroheme. Siroheme + 2 H+ <=> Fe2+ + Sirohydrochlorin (R02864, EC 4.99.1.4). Catalysed by uroporphyrin-III C-methyltransferase / precorrin-2 dehydrogenase / sirohydrochlorin ferrochelatase: sumT.

Reaction sequence 21 (genes listed for only part of it)
1. L-Glutamate <=> L-Glutamyl-tRNA(Glu). tRNA(Glu) + L-Glutamate + ATP <=> L-Glutamyl-tRNA(Glu) + Diphosphate + AMP (R05578, EC 6.1.1.17). Catalysed by glutamyl-tRNA synthetase: gltX (C1703_28120).
2. L-Glutamyl-tRNA(Glu) <=> (S)-4-Amino-5-oxopentanoate. Reaction R04109 (hemA1), as in step 1 of reaction sequence 20.
3. (S)-4-Amino-5-oxopentanoate <=> 5-Aminolevulinate. Reaction R02272.
4. 5-Aminolevulinate <=> Porphobilinogen. Reaction R00036 (hemB), as in step 3 of reaction sequence 20.
5. Porphobilinogen <=> Hydroxymethylbilane. Reaction R00084 (hemC1, hemC2), as in step 4 of reaction sequence 20.
6. Hydroxymethylbilane <=> Uroporphyrinogen III. Reaction R03165 (nasF), as in step 5 of reaction sequence 20.
7. Uroporphyrinogen III <=> Coproporphyrinogen III. Uroporphyrinogen III <=> Coproporphyrinogen III + 4 CO2 (R03197, EC 4.1.1.37). Catalysed by uroporphyrinogen decarboxylase: hemE (C1703_30370).
8. Coproporphyrinogen III <=> Protoporphyrinogen IX. Reaction R03220 or R06895.
9. Protoporphyrinogen IX <=> Protoporphyrin. Reaction R03222 or R09489 or R12605.
10. Protoporphyrin <=> Heme. Reaction R00310.

Reaction sequence 22 (genes listed for only part of it)
1. Uroporphyrinogen III <=> Precorrin 2. Reaction R03194 (sumT, nasF), as in step 6 of reaction sequence 20.
2. Precorrin 2 <=> Precorrin 3A. S-Adenosyl-L-methionine + Precorrin 2 <=> S-Adenosyl-L-homocysteine + Precorrin 3A + H+ (R03948, EC 2.1.1.130). Catalysed by precorrin-2/cobalt-factor-2 C20-methyltransferase: cobI (C1703_08095).
3. Precorrin 3A <=> Precorrin 3B. Reaction R05217.
4. Precorrin 3B <=> Precorrin 4. S-Adenosyl-L-methionine + Precorrin 3B <=> S-Adenosyl-L-homocysteine + Precorrin 4 (R05180, EC 2.1.1.131). Catalysed by cobalt-precorrin 5A hydrolase / cobalt-factor III methyltransferase / precorrin-3B C17-methyltransferase: cbiH (C1703_08110).
5. Precorrin 4 <=> Precorrin 5. S-Adenosyl-L-methionine + Precorrin 4 <=> S-Adenosyl-L-homocysteine + Precorrin 5 (R05181, EC 2.1.1.133). Catalysed by precorrin-4/cobalt-precorrin-4 C11-methyltransferase: cbiF (C1703_08100).
6. Precorrin 5 <=> Precorrin 6X. Reaction R05219.
7. Precorrin 6X <=> Precorrin 6Y. Reaction R05150.
8. Precorrin 6Y <=> Precorrin 8X. 2 S-Adenosyl-L-methionine + Precorrin 6Y <=> 2 S-Adenosyl-L-homocysteine + Precorrin 8X + CO2 (R05149, EC 2.1.1.132). Catalysed by precorrin-6B C5,15-methyltransferase / cobalt-precorrin-6B C5,C15-methyltransferase: cobL1 (C1703_06425), cobL2 (C1703_08105).
9. Precorrin 8X <=> Hydrogenobyrinate. Reaction R05177.
10. Hydrogenobyrinate <=> Hydrogenobyrinate a,c diamide. Hydrogenobyrinate + 2 L-Glutamine + 2 ATP + 2 H2O <=> Hydrogenobyrinate a,c diamide + 2 Orthophosphate + 2 L-Glutamate + 2 ADP (R05224, EC 6.3.5.9). Catalysed by cobyrinic acid a,c-diamide synthase: cobB3 (C1703_08090).
11. Hydrogenobyrinate a,c diamide <=> Cob(II)yrinate a,c diamide. Reaction R05227.

Reaction sequence 23 (genes listed for only part of it)
1. L-Aspartate <=> 4-Phospho-L-aspartate. Reaction R00480 (ask), as in step 1 of reaction sequence 2.
2. 4-Phospho-L-aspartate <=> L-Aspartate 4-semialdehyde. Reaction R02291 (asd1, asd2), as in step 2 of reaction sequence 2.
3. L-Aspartate 4-semialdehyde <=> L-Homoserine. Reaction R01773 or R01775.
4. L-Homoserine <=> O-Succinyl-L-homoserine. Reaction R01777.
5. O-Succinyl-L-homoserine <=> L-Cystathionine. O-Succinyl-L-homoserine + L-Cysteine <=> L-Cystathionine + Succinate (R03260, EC 2.5.1.48). Catalysed by cystathionine gamma-synthase: metB2 (C1703_24760).
6. From the product of step 3: L-Homoserine <=> O-Phospho-L-homoserine. ATP + L-Homoserine <=> ADP + O-Phospho-L-homoserine (R01771, EC 2.7.1.39). Catalysed by homoserine kinase: thrB (C1703_26880).
7. O-Phospho-L-homoserine <=> L-Cystathionine. Reaction R13363.
8. L-Cystathionine <=> L-Homocysteine. L-Cystathionine + H2O <=> L-Homocysteine + Ammonia + Pyruvate (R01286, EC 4.4.1.13). Catalysed by cysteine-S-conjugate beta-lyase: patB (C1703_37500).
9. L-Homocysteine <=> L-Methionine. Reaction R00946 or R04405.

Reaction sequence 24 (genes listed for only part of it)
1. L-Glutamate <=> N-Acetyl-L-glutamate. Reaction R00259.
2. N-Acetyl-L-glutamate <=> N-Acetyl-L-glutamate 5-phosphate. ATP + N-Acetyl-L-glutamate <=> ADP + N-Acetyl-L-glutamate 5-phosphate (R02649, EC 2.7.2.8). Catalysed by acetylglutamate kinase: argB (C1703_06550).
3. N-Acetyl-L-glutamate 5-phosphate <=> N-Acetyl-L-glutamate 5-semialdehyde. N-Acetyl-L-glutamate 5-semialdehyde + Orthophosphate + NADP+ <=> N-Acetyl-L-glutamate 5-phosphate + NADPH + H+ (R03443, EC 1.2.1.38). Catalysed by N-acetyl-gamma-glutamyl-phosphate reductase: argC (C1703_06560).
4. N-Acetyl-L-glutamate 5-semialdehyde <=> N-Acetylornithine. N-Acetylornithine + 2-Oxoglutarate <=> N-Acetyl-L-glutamate 5-semialdehyde + L-Glutamate (R02283, EC 2.6.1.11). Catalysed by acetylornithine/N-succinyldiaminopimelate aminotransferase: argD1.
5. N-Acetylornithine + Carbamoyl phosphate <=> N-Acetyl-L-citrulline. Reaction R07245.
6. N-Acetyl-L-citrulline <=> L-Citrulline. Reaction R09107.
7. L-Citrulline + L-Aspartate <=> N-(L-Arginino)succinate. Reaction R01954 (argG), as in step 4 of reaction sequence 8.
8. N-(L-Arginino)succinate <=> L-Arginine + Fumarate. Reaction R01086 (argH), as in step 5 of reaction sequence 8.

Reaction sequence 25 (genes listed for only part of it)
1. UDP <=> dUDP. Reaction R02018.
2. dUDP <=> dUTP. ATP + dUDP <=> ADP + dUTP (R02331, EC 2.7.4.6). Catalysed by nucleoside-diphosphate kinase: ndkA.
3. dUTP <=> dUMP. dUTP + H2O <=> dUMP + Diphosphate (R02100, EC 3.6.1.23). Catalysed by dUTP diphosphatase: dut (C1703_29640).
4. dUMP <=> dTMP. 5,10-Methylenetetrahydrofolate + dUMP + NADPH + H+ <=> Tetrahydrofolate + dTMP + NADP+ (R06613, EC 2.1.1.148). Catalysed by thymidylate synthase (FAD): thyX (C1703_29005).
5. dTMP <=> dTDP. ATP + dTMP <=> ADP + dTDP (R02094, EC 2.7.4.9). Catalysed by dTMP kinase: tmk (C1703_21820).
6. dTDP <=> dTTP. ATP + dTDP <=> ADP + dTTP (R02093, EC 2.7.4.6). Catalysed by nucleoside-diphosphate kinase: ndkA.

Reaction sequence 26 (genes listed for only part of it)
1. ADP <=> dADP. Reaction R02017.
2. dADP <=> dATP. ATP + dADP <=> ADP + dATP (R01137, EC 2.7.4.6). Catalysed by nucleoside-diphosphate kinase: ndkA.
3. New starting compound: GDP <=> dGDP. Reaction R02019.
4. dGDP <=> dGTP. ATP + dGDP <=> ADP + dGTP (R01857, EC 2.7.4.6). Catalysed by nucleoside-diphosphate kinase: ndkA.
5. New starting compound: CDP <=> dCDP. Reaction R02024.
6. dCDP <=> dCTP. ATP + dCDP <=> ADP + dCTP (R02326, EC 2.7.4.6). Catalysed by nucleoside-diphosphate kinase: ndkA.
7. New starting compound: UDP <=> dUDP. Reaction R02018.
8. dUDP <=> dUTP. Reaction R02331 (ndkA), as in step 2 of reaction sequence 25.

Reaction sequence 27 (genes listed for only part of it)
1. Acetyl-CoA <=> Acetoacetyl-CoA. Reaction R00238 (fadA1, fadA2, fadA3, paaJ1), as in step 28 of reaction sequence 1.
2. Acetoacetyl-CoA + Acetyl-CoA <=> (S)-3-Hydroxy-3-methylglutaryl-CoA. Reaction R01978.
3. (S)-3-Hydroxy-3-methylglutaryl-CoA <=> Acetoacetate + Acetyl-CoA. (S)-3-Hydroxy-3-methylglutaryl-CoA <=> Acetyl-CoA + Acetoacetate (R01360, EC 4.1.3.4). Catalysed by hydroxymethylglutaryl-CoA lyase: yngG (C1703_13915).
4. Acetoacetate <=> (R)-3-Hydroxybutanoate. (R)-3-Hydroxybutanoate + NAD+ <=> Acetoacetate + NADH + H+ (R01361, EC 1.1.1.30). Catalysed by 3-hydroxybutyrate dehydrogenase: bdhA (C1703_02685).
5. From the product of step 3: Acetoacetate <=> Acetone. Acetoacetate <=> Acetone + CO2 (R01366, EC 4.1.1.4). Catalysed by acetoacetate decarboxylase: adc (C1703_04005).

Reaction sequence 28 (genes listed for only part of it)
1. Chorismate <=> 3-[(1-Carboxyvinyl)oxy]benzoate. Reaction R10666.
2. 3-[(1-Carboxyvinyl)oxy]benzoate <=> 6-Amino-6-deoxyfutalosine. S-Adenosyl-L-methionine + 3-[(1-Carboxyvinyl)oxy]benzoate + H2O <=> 6-Amino-6-deoxyfutalosine + L-Methionine + HCO3- (R10667, EC 2.5.1.120). Catalysed by aminodeoxyfutalosine synthase: mqnE2 (C1703_22760).
3. 6-Amino-6-deoxyfutalosine <=> Futalosine. Reaction R10695.
4. Futalosine <=> Dehypoxanthine futalosine. Futalosine + H2O <=> Dehypoxanthine futalosine + Hypoxanthine (R08587, EC 3.2.2.26). Catalysed by futalosine hydrolase: mqnB (C1703_17280).
5. Dehypoxanthine futalosine <=> Cyclic dehypoxanthine futalosine. Dehypoxanthine futalosine + S-Adenosyl-L-methionine <=> Cyclic dehypoxanthine futalosine + 5'-Deoxyadenosine + L-Methionine (R08588, EC 1.21.98.1). Catalysed by cyclic dehypoxanthinyl futalosine synthase: mqnE3 (C1703_22880).
6. Cyclic dehypoxanthine futalosine <=> 1,4-Dihydroxy-6-naphthoate. Cyclic dehypoxanthine futalosine <=> 1,4-Dihydroxy-6-naphthoate + Glycerone (R08589, EC 4.1.99.29). Catalysed by 5,8-dihydroxy-2-naphthoate synthase: mqnD (C1703_17285).

Reaction sequence 29
1. Dimethylallyl diphosphate + Isopentenyl diphosphate <=> Geranyl diphosphate. Dimethylallyl diphosphate + Isopentenyl diphosphate <=> Diphosphate + Geranyl diphosphate (R01658, EC 2.5.1.1). Catalysed by geranylgeranyl diphosphate synthase, type I: C1703_34405.
2. Geranyl diphosphate + Isopentenyl diphosphate <=> trans,trans-Farnesyl diphosphate. Geranyl diphosphate + Isopentenyl diphosphate <=> Diphosphate + trans,trans-Farnesyl diphosphate (R02003, EC 2.5.1.10). Catalysed by geranylgeranyl diphosphate synthase, type I: C1703_34405.
3. trans,trans-Farnesyl diphosphate + Isopentenyl diphosphate <=> Geranylgeranyl diphosphate. trans,trans-Farnesyl diphosphate + Isopentenyl diphosphate <=> Diphosphate + Geranylgeranyl diphosphate (R02061, EC 2.5.1.29). Catalysed by geranylgeranyl diphosphate synthase, type I: C1703_34405.

Reaction sequence 30 (genes listed for only part of it)
1. L-Methionine <=> S-Adenosyl-L-methionine. Orthophosphate + Diphosphate + S-Adenosyl-L-methionine <=> ATP + L-Methionine + H2O (R00177, EC 2.5.1.6). Catalysed by S-adenosylmethionine synthetase: metK1 (C1703_05950), metK2 (C1703_32285).
2. S-Adenosyl-L-methionine <=> S-Adenosyl-L-homocysteine. Reaction R04858.
3. S-Adenosyl-L-homocysteine <=> L-Homocysteine. S-Adenosyl-L-homocysteine + H2O <=> Adenosine + L-Homocysteine (R00192, EC 3.13.2.1). Catalysed by adenosylhomocysteinase: ahcY (C1703_15305).
4. L-Serine + L-Homocysteine <=> L-Cystathionine. L-Serine + L-Homocysteine <=> L-Cystathionine + H2O (R01290, EC 4.2.1.22). Catalysed by cystathionine beta-synthase: cbs (C1703_15605), cysK2 (C1703_30685).

Reaction sequence 31 (genes listed for only part of it)
1. IMP <=> Xanthosine 5'-phosphate. Reaction R01130.
2. Xanthosine 5'-phosphate <=> GMP. ATP + Xanthosine 5'-phosphate + Ammonia <=> AMP + Diphosphate + GMP (R01230, EC 6.3.5.2). Catalysed by GMP synthase (glutamine-hydrolysing): guaA (C1703_23950). Alternatively: ATP + Xanthosine 5'-phosphate + L-Glutamine + H2O <=> AMP + Diphosphate + GMP + L-Glutamate (R01231, EC 6.3.5.2). Catalysed by GMP synthase (glutamine-hydrolysing): guaA.
3. GMP <=> GDP. Reaction R00332.
4. GDP <=> GTP. ATP + GDP <=> ADP + GTP (R00330, EC 2.7.4.6). Catalysed by nucleoside-diphosphate kinase: ndkA.

Reaction sequence 32 (genes listed for only part of it)
1. L-Histidine <=> Urocanate. L-Histidine <=> Urocanate + Ammonia (R01168, EC 4.3.1.3). Catalysed by histidine ammonia-lyase: hutH (C1703_24690).
2. Urocanate <=> 4-Imidazolone-5-propanoate. 4-Imidazolone-5-propanoate <=> Urocanate + H2O (R02914, EC 4.2.1.49). Catalysed by urocanate hydratase: hutU (C1703_15570).
3. 4-Imidazolone-5-propanoate <=> N-Formimino-L-glutamate. 4-Imidazolone-5-propanoate + H2O <=> N-Formimino-L-glutamate (R02288, EC 3.5.2.7). Catalysed by imidazolonepropionase: hutI (C1703_15555).
4. N-Formimino-L-glutamate <=> N-Formyl-L-glutamate. Reaction R02286.
5. N-Formyl-L-glutamate <=> L-Glutamate. Reaction R00525.

Reaction sequence 33 (genes listed for only part of it)
1. L-Aspartate <=> Iminoaspartate. Reaction R00481 or R07410 or R07407.
2. Iminoaspartate <=> Quinolinate. Quinolinate + 2 H2O + Orthophosphate <=> Iminoaspartate + Glycerone phosphate (R04292, EC 2.5.1.72). Catalysed by quinolinate synthase: nadA (C1703_10160).
3. Quinolinate <=> Nicotinate D-ribonucleotide. Reaction R03348.
4. Nicotinate D-ribonucleotide <=> Deamino-NAD+. ATP + Nicotinate D-ribonucleotide <=> Diphosphate + Deamino-NAD+ (R03005, EC 2.7.7.18). Catalysed by nicotinate-nucleotide adenylyltransferase: nadD (C1703_12630).
5. Deamino-NAD+ <=> NAD+. ATP + Deamino-NAD+ + L-Glutamine + H2O <=> AMP + Diphosphate + NAD+ + L-Glutamate (R00257, EC 6.3.5.1). Catalysed by NAD+ synthase (glutamine-hydrolysing): nadE (C1703_10565).

Reaction sequence 34 (genes listed for only part of it)
1. Pimeloyl-[acyl-carrier protein] <=> 8-Amino-7-oxononanoate. Reaction R10124.
2. New starting compound: Pimeloyl-CoA <=> 8-Amino-7-oxononanoate. Reaction R03210.
3. 8-Amino-7-oxononanoate <=> 7,8-Diaminononanoate. S-Adenosyl-L-methionine + 8-Amino-7-oxononanoate <=> S-Adenosyl-4-methylthio-2-oxobutanoate + 7,8-Diaminononanoate (R03231, EC 2.6.1.62). Catalysed by adenosylmethionine---8-amino-7-oxononanoate aminotransferase: bioA (C1703_04775).
4. 7,8-Diaminononanoate <=> Dethiobiotin. ATP + 7,8-Diaminononanoate + CO2 <=> ADP + Orthophosphate + Dethiobiotin (R03182, EC 6.3.3.3). Catalysed by dethiobiotin synthetase: bioD (C1703_04780).
5. Dethiobiotin <=> Biotin. Dethiobiotin + Sulfur donor + 2 S-Adenosyl-L-methionine + 2 e- + 2 H+ <=> Biotin + 2 L-Methionine + 2 5'-Deoxyadenosine (R01078, EC 2.8.1.6). Catalysed by biotin synthase: bioB (C1703_04770).

Reaction sequence 35 (genes listed for only part of it)
1. Glycine + Lipoylprotein <=> [Protein]-S8-aminomethyldihydrolipoyllysine + CO2. Reaction R03425.
2. [Protein]-S8-aminomethyldihydrolipoyllysine + Tetrahydrofolate <=> Dihydrolipoylprotein + 5,10-Methylenetetrahydrofolate + Ammonia (R04125, EC 2.1.2.10). Catalysed by glycine cleavage system T protein (aminomethyltransferase): gcvT2 (C1703_27600).
3. Dihydrolipoylprotein <=> Lipoylprotein. Dihydrolipoylprotein + NAD+ <=> Lipoylprotein + NADH + H+ (R03815, EC 1.8.1.4). Catalysed by dihydrolipoyl dehydrogenase: pdhD, lpd.
4. From the substrate of step 2: Glycine + Tetrahydrofolate <=> Ammonia + 5,10-Methylenetetrahydrofolate. Glycine + Tetrahydrofolate + NAD+ <=> 5,10-Methylenetetrahydrofolate + Ammonia + CO2 + NADH + H+ (R01221, EC 1.4.1.27). Catalysed by dihydrolipoyl dehydrogenase: pdhD, lpd; glycine cleavage system T protein (aminomethyltransferase): gcvT2.

Reaction sequence 36 (genes listed for only part of it)
1. D-Glucose 1-phosphate <=> ADP-glucose. ATP + D-Glucose 1-phosphate <=> Diphosphate + ADP-glucose (R00948, EC 2.7.7.27). Catalysed by glucose-1-phosphate adenylyltransferase: glgC (C1703_35080).
2. ADP-glucose <=> Amylose. Reaction R02421.
3. Amylose <=> Starch. Reaction R02110.
4. Starch <=> Maltodextrin. Reaction R11261.
5. Maltodextrin <=> 1-alpha-D-[(1->4)-alpha-D-Glucosyl](n-1)-alpha-D-glucopyranoside (R01824, EC 5.4.99.15). Catalysed by (1->4)-alpha-D-glucan 1-alpha-D-glucosylmutase: treY (C1703_30920).
6. 1-alpha-D-[(1->4)-alpha-D-Glucosyl](n-1)-alpha-D-glucopyranoside <=> alpha,alpha-Trehalose. 1-alpha-D-[(1->4)-alpha-D-Glucosyl](n-1)-alpha-D-glucopyranoside + H2O <=> alpha,alpha-Trehalose + Maltodextrin (R11256, EC 3.2.1.141). Catalysed by maltooligosyltrehalose trehalohydrolase: treZ (C1703_30890).

Reaction sequence 37 (genes listed for only part of it)
1. GTP <=> (8S)-3',8-Cyclo-7,8-dihydroguanosine 5'-triphosphate. GTP + S-Adenosyl-L-methionine + Reduced acceptor <=> (8S)-3',8-Cyclo-7,8-dihydroguanosine 5'-triphosphate + 5'-Deoxyadenosine + L-Methionine + Acceptor (R09394, EC 4.1.99.22). Catalysed by GTP 3',8-cyclase: moaA1 (C1703_07885).
2. (8S)-3',8-Cyclo-7,8-dihydroguanosine 5'-triphosphate <=> Precursor Z. (8S)-3',8-Cyclo-7,8-dihydroguanosine 5'-triphosphate + H2O <=> Precursor Z + Diphosphate (R11372, EC 4.6.1.17). Catalysed by cyclic pyranopterin monophosphate synthase: moaC2 (C1703_16150).
3. Precursor Z <=> Molybdopterin. Precursor Z + 2 Thiocarboxy-[sulfur-carrier protein] <=> Molybdopterin + 2 Sulfur-carrier protein (R09395, EC 2.8.1.12). Catalysed by molybdopterin synthase catalytic subunit: moaE1 (C1703_26145).
4. Molybdopterin <=> Adenylated molybdopterin. Reaction R09726.
5. Adenylated molybdopterin <=> Molybdoenzyme molybdenum cofactor. Reaction R09735.

Reaction sequence 38 (genes listed for only part of it)
1. Betaine <=> N,N-Dimethylglycine. Reaction R13016.
2. N,N-Dimethylglycine <=> Sarcosine. N,N-Dimethylglycine + Tetrahydrofolate + Oxygen <=> Sarcosine + 5,10-Methylenetetrahydrofolate + Hydrogen peroxide (R01564, EC 1.5.3.10). Catalysed by dimethylglycine oxidase: mlr (C1703_05605).
3. Sarcosine <=> Glycine. Sarcosine + H2O + Oxygen <=> Glycine + Formaldehyde + Hydrogen peroxide (R00610, EC 1.5.3.1). Catalysed by sarcosine oxidase: soxA1 (C1703_01570), soxA2 (C1703_02195), soxA3 (C1703_02200).
4. Glycine <=> L-Serine. Reaction R00945.
5. L-Serine <=> Pyruvate. L-Serine <=> Pyruvate + Ammonia (R00220, EC 4.3.1.19). Catalysed by threonine dehydratase: psdht1 (C1703_01060), psdht2 (C1703_20345), tdcB1 (C1703_24780).

Reaction sequence 39 (genes listed for only part of it)
1. 3-Phospho-D-glycerate <=> 3-Phosphonooxypyruvate. Reaction R01513.
2. 3-Phosphonooxypyruvate <=> O-Phospho-L-serine. O-Phospho-L-serine + 2-Oxoglutarate <=> 3-Phosphonooxypyruvate + L-Glutamate (R04173, EC 2.6.1.52). Catalysed by phosphoserine aminotransferase: serC (C1703_17110).
3. O-Phospho-L-serine <=> L-Serine. O-Phospho-L-serine + H2O <=> L-Serine + Orthophosphate (R00582, EC 3.1.3.3). Catalysed by phosphoserine phosphatase: serB1 (C1703_07800).

Reaction sequence 40 (genes listed for only part of it)
1. L-Glutamate <=> 4-Aminobutanoate. L-Glutamate <=> 4-Aminobutanoate + CO2 (R00261, EC 4.1.1.15). Catalysed by glutamate decarboxylase: gadB (C1703_22055).
2. 4-Aminobutanoate <=> Succinate semialdehyde. 4-Aminobutanoate + 2-Oxoglutarate <=> Succinate semialdehyde + L-Glutamate (R01648, EC 2.6.1.19). Catalysed by 4-aminobutyrate aminotransferase: davT1 (C1703_02230), argD2 (C1703_32715); 4-aminobutyrate aminotransferase / (S)-3-amino-2-methylpropionate transaminase / 5-aminovalerate transaminase: gabT.
3. Succinate semialdehyde <=> Succinate. Reaction R00713 or R00714.

Reaction sequence 41 (genes listed for only part of it)
1. L-Glutamate <=> L-Glutamyl 5-phosphate. ATP + L-Glutamate <=> ADP + L-Glutamyl 5-phosphate (R00239, EC 2.7.2.11). Catalysed by glutamate 5-kinase: proB (C1703_12670).
2. L-Glutamyl 5-phosphate <=> L-Glutamate 5-semialdehyde. L-Glutamate 5-semialdehyde + Orthophosphate + NADP+ <=> L-Glutamyl 5-phosphate + NADPH + H+ (R03313, EC 1.2.1.41). Catalysed by glutamate-5-semialdehyde dehydrogenase: proA1 (C1703_12660).
3. L-Glutamate 5-semialdehyde <=> (S)-1-Pyrroline-5-carboxylate. L-Glutamate 5-semialdehyde <=> (S)-1-Pyrroline-5-carboxylate + H2O (R03314). Non-enzymatic.
4. (S)-1-Pyrroline-5-carboxylate <=> L-Proline. Reaction R01251.

Reaction sequence 42 (genes listed for only part of it)
1. D-Galactose <=> alpha-D-Galactose. Reaction R10619.
2. alpha-D-Galactose <=> alpha-D-Galactose 1-phosphate. ATP + alpha-D-Galactose <=> ADP + alpha-D-Galactose 1-phosphate (R01092, EC 2.7.1.6). Catalysed by galactokinase: galK (C1703_15930).
3. alpha-D-Galactose 1-phosphate + UDP-glucose <=> UDP-alpha-D-galactose + D-Glucose 1-phosphate. Reaction R00955.
4. UDP-alpha-D-galactose <=> UDP-glucose. UDP-glucose <=> UDP-alpha-D-galactose (R00291, EC 5.1.3.2). Catalysed by UDP-glucose 4-epimerase: galE1 (C1703_15060), galE2 (C1703_15935), galE3 (C1703_22470), galE4 (C1703_34350), galE5 (C1703_34815).

Further reactions
* Acetyl-[acyl-carrier protein] + Malonyl-[acyl-carrier protein] <=> Acetoacetyl-[acp]. Acetyl-[acyl-carrier protein] + Malonyl-[acyl-carrier protein] <=> Acetoacetyl-[acp] + CO2 + Acyl-carrier protein (R04355, EC 2.3.1.179). Catalysed by 3-oxoacyl-[acyl-carrier-protein] synthase II: fabF (C1703_11410).
* Butyryl-[acp] + Malonyl-[acyl-carrier protein] <=> 3-Oxohexanoyl-[acp]. Butyryl-[acp] + Malonyl-[acyl-carrier protein] <=> 3-Oxohexanoyl-[acp] + CO2 + Acyl-carrier protein (R04952, EC 2.3.1.179). Catalysed by 3-oxoacyl-[acyl-carrier-protein] synthase II: fabF.
* Hexanoyl-[acp] + Malonyl-[acyl-carrier protein] <=> 3-Oxooctanoyl-[acp]. Hexanoyl-[acp] + Malonyl-[acyl-carrier protein] <=> 3-Oxooctanoyl-[acp] + CO2 + Acyl-carrier protein (R04957, EC 2.3.1.179). Catalysed by 3-oxoacyl-[acyl-carrier-protein] synthase II: fabF.
* Octanoyl-[acp] + Malonyl-[acyl-carrier protein] <=> 3-Oxodecanoyl-[acp]. Octanoyl-[acp] + Malonyl-[acyl-carrier protein] <=> 3-Oxodecanoyl-[acp] + CO2 + Acyl-carrier protein (R04960, EC 2.3.1.179). Catalysed by 3-oxoacyl-[acyl-carrier-protein] synthase II: fabF.
* Decanoyl-[acp] + Malonyl-[acyl-carrier protein] <=> 3-Oxododecanoyl-[acp]. Decanoyl-[acp] + Malonyl-[acyl-carrier protein] <=> 3-Oxododecanoyl-[acp] + CO2 + Acyl-carrier protein (R04963, EC 2.3.1.179). Catalysed by 3-oxoacyl-[acyl-carrier-protein] synthase II: fabF.
* Dodecanoyl-[acyl-carrier protein] + Malonyl-[acyl-carrier protein] <=> 3-Oxotetradecanoyl-[acp]. Dodecanoyl-[acyl-carrier protein] + Malonyl-[acyl-carrier protein] <=> 3-Oxotetradecanoyl-[acp] + CO2 + Acyl-carrier protein (R04726, EC 2.3.1.179). Catalysed by 3-oxoacyl-[acyl-carrier-protein] synthase II: fabF.
* Tetradecanoyl-[acp] + Malonyl-[acyl-carrier protein] <=> 3-Oxohexadecanoyl-[acp]. Tetradecanoyl-[acp] + Malonyl-[acyl-carrier protein] <=> 3-Oxohexadecanoyl-[acp] + CO2 + Acyl-carrier protein (R04968, EC 2.3.1.179). Catalysed by 3-oxoacyl-[acyl-carrier-protein] synthase II: fabF.
* (25R)-3alpha,7alpha,12alpha-Trihydroxy-5beta-cholestan-26-oyl-CoA <=> (25S)-3alpha,7alpha,12alpha-Trihydroxy-5beta-cholestan-26-oyl-CoA (R08734, EC 5.1.99.4). Catalysed by alpha-methylacyl-CoA racemase: fldA2 (C1703_34235).
* (25R)-3alpha,7alpha-Dihydroxy-5beta-cholestanoyl-CoA <=> (25S)-3alpha,7alpha-Dihydroxy-5beta-cholestanoyl-CoA (R08739, EC 5.1.99.4). Catalysed by alpha-methylacyl-CoA racemase: fldA2.
* 3-Hydroxypropionyl-CoA <=> Propenoyl-CoA. 3-Hydroxypropionyl-CoA <=> Propenoyl-CoA + H2O (R03045, EC 4.2.1.17). Catalysed by 3-hydroxyacyl-CoA dehydrogenase / enoyl-CoA hydratase / 3-hydroxybutyryl-CoA epimerase: fadJ2.
* Propanoyl-CoA <=> (S)-Methylmalonyl-CoA. ATP + Propanoyl-CoA + HCO3- <=> ADP + Orthophosphate + (S)-Methylmalonyl-CoA (R01859, EC 6.4.1.3). Catalysed by propionyl-CoA/long-chain acyl-CoA carboxylase carboxyl transferase subunit: accD2 (C1703_24660).
* (R)-Methylmalonyl-CoA <=> Succinyl-CoA (R00833, EC 5.4.99.2). Catalysed by methylmalonyl-CoA mutase: mutB1 (C1703_31810), mutA (C1703_31815); methylmalonyl-CoA mutase, N-terminal domain: scpA3 (C1703_24395).
* Long-chain trans-2-enoyl-[acyl-carrier protein] => Long-chain acyl-[acyl-carrier protein]. Long-chain acyl-[acyl-carrier protein] + NAD+ <=> Long-chain trans-2-enoyl-[acyl-carrier protein] + NADH + H+ (R13261, EC 1.3.1.118). Catalysed by meromycolic acid enoyl-[acyl-carrier protein] reductase: inhA1 (C1703_07845).
* Very-long-chain trans-2-enoyl-[acyl-carrier protein] => Very-long-chain acyl-[acyl-carrier protein]. Very-long-chain acyl-[acyl-carrier protein] + NAD+ <=> Very-long-chain trans-2-enoyl-[acyl-carrier protein] + NADH + H+ (R13265, EC 1.3.1.118). Catalysed by meromycolic acid enoyl-[acyl-carrier protein] reductase: inhA1.
* Ultra-long-chain mono-unsaturated trans-2-enoyl-[acyl-carrier protein] <=> Ultra-long-chain mono-unsaturated acyl-[acyl-carrier protein]. Ultra-long-chain mono-unsaturated acyl-[acyl-carrier protein] + NAD+ <=> Ultra-long-chain mono-unsaturated trans-2-enoyl-[acyl-carrier protein] + NADH + H+ (R13269, EC 1.3.1.118). Catalysed by meromycolic acid enoyl-[acyl-carrier protein] reductase: inhA1.
* Ultra-long-chain di-unsaturated trans-2-enoyl-[acyl-carrier protein] <=> Ultra-long-chain di-unsaturated acyl-[acyl-carrier protein]. Ultra-long-chain di-unsaturated acyl-[acyl-carrier protein] + NAD+ <=> Ultra-long-chain di-unsaturated trans-2-enoyl-[acyl-carrier protein] + NADH + H+ (R13273, EC 1.3.1.118). Catalysed by meromycolic acid enoyl-[acyl-carrier protein] reductase: inhA1.
* 4-Hydroxy-2-oxopentanoate <=> Pyruvate + Acetaldehyde. Acetaldehyde + Pyruvate <=> 4-Hydroxy-2-oxopentanoate (R00750, EC 4.1.3.39). Catalysed by 4-hydroxy 2-oxovalerate aldolase: mhpE (C1703_11935).
* Acetaldehyde <=> Acetyl-CoA. Acetaldehyde + CoA + NAD+ <=> Acetyl-CoA + NADH + H+ (R00228, EC 1.2.1.10). Catalysed by acetaldehyde dehydrogenase: mhpF (C1703_11930).
* 3-Oxo-OPC8-CoA <=> OPC6-CoA. OPC6-CoA + Acetyl-CoA <=> CoA + 3-Oxo-OPC8-CoA (R07891, EC 2.3.1.16). Catalysed by acetyl-CoA acyltransferase: fadA1, fadA2, fadA3, paaJ1.
* 3-Oxo-OPC6-CoA <=> OPC4-CoA. OPC4-CoA + Acetyl-CoA <=> CoA + 3-Oxo-OPC6-CoA (R07895, EC 2.3.1.16). Catalysed by acetyl-CoA acyltransferase: fadA1, fadA2, fadA3, paaJ1.
* 3-Oxo-OPC4-CoA <=> (+)-7-Isojasmonic acid CoA. (+)-7-Isojasmonic acid CoA + Acetyl-CoA <=> CoA + 3-Oxo-OPC4-CoA (R07899, EC 2.3.1.16). Catalysed by acetyl-CoA acyltransferase: fadA1, fadA2, fadA3, paaJ1.

This pathway is Metabolic pathways - Streptomyces sp. Go-475.
KEGG pathway stpg01100
